Biosynthesis of cofactors - Haemophilus influenzae R2866 (nontypeable)
KEGG pathway hiz01240
Organism: Haemophilus influenzae R2866 (nontypeable) (Prokaryotes > Bacteria > other Gammaproteobacteria > Haemophilus)
Derived from the reference map by orthology, which does not show that the pathway is active here.
Class: Pathway map

## Pimeloyl-ACP biosynthesis, BioC-BioH pathway, malonyl-ACP => pimeloyl-ACP (module M00572, complete in this genome)
1. Malonyl-[acyl-carrier protein] => Malonyl-[acp] methyl ester. S-Adenosyl-L-methionine + Malonyl-[acyl-carrier protein] <=> S-Adenosyl-L-homocysteine + Malonyl-[acp] methyl ester (R09543, EC 2.1.1.197). Catalysed by malonyl-CoA O-methyltransferase: R2866_1084.
2. Malonyl-[acp] methyl ester => 3-Ketoglutaryl-[acp] methyl ester. Malonyl-[acp] methyl ester + Malonyl-[acyl-carrier protein] <=> 3-Ketoglutaryl-[acp] methyl ester + CO2 + Acyl-carrier protein (R10115, EC 2.3.1.41). Catalysed by 3-oxoacyl-[acyl-carrier-protein] synthase I: fabB (R2866_1068).
3. 3-Ketoglutaryl-[acp] methyl ester => 3-Hydroxyglutaryl-[acp] methyl ester. 3-Ketoglutaryl-[acp] methyl ester + NADPH + H+ <=> 3-Hydroxyglutaryl-[acp] methyl ester + NADP+ (R10116, EC 1.1.1.100). Catalysed by 3-oxoacyl-[acyl-carrier protein] reductase: fabG (R2866_0432).
4. 3-Hydroxyglutaryl-[acp] methyl ester => Enoylglutaryl-[acp] methyl ester. 3-Hydroxyglutaryl-[acp] methyl ester <=> Enoylglutaryl-[acp] methyl ester + H2O (R10117, EC 4.2.1.59). Catalysed by 3-hydroxyacyl-[acyl-carrier-protein] dehydratase: fabZ (R2866_1339).
5. Enoylglutaryl-[acp] methyl ester => Glutaryl-[acp] methyl ester. Enoylglutaryl-[acp] methyl ester + NADPH + H+ <=> Glutaryl-[acp] methyl ester + NADP+ (R10118, EC 1.3.1.10). Catalysed by enoyl-[acyl-carrier protein] reductase I: fabI (R2866_0723).
6. Glutaryl-[acp] methyl ester => 3-Ketopimeloyl-[acp] methyl ester. Glutaryl-[acp] methyl ester + Malonyl-[acyl-carrier protein] <=> 3-Ketopimeloyl-[acp] methyl ester + CO2 + Acyl-carrier protein (R10119, EC 2.3.1.41). Catalysed by 3-oxoacyl-[acyl-carrier-protein] synthase I: fabB.
7. 3-Ketopimeloyl-[acp] methyl ester => 3-Hydroxypimeloyl-[acp] methyl ester. 3-Ketopimeloyl-[acp] methyl ester + NADPH + H+ <=> 3-Hydroxypimeloyl-[acp] methyl ester + NADP+ (R10120, EC 1.1.1.100). Catalysed by 3-oxoacyl-[acyl-carrier protein] reductase: fabG.
8. 3-Hydroxypimeloyl-[acp] methyl ester => Enoylpimeloyl-[acp] methyl ester. 3-Hydroxypimeloyl-[acp] methyl ester <=> Enoylpimeloyl-[acp] methyl ester + H2O (R10121, EC 4.2.1.59). Catalysed by 3-hydroxyacyl-[acyl-carrier-protein] dehydratase: fabZ.
9. Enoylpimeloyl-[acp] methyl ester => Pimeloyl-[acyl-carrier protein] methyl ester. Enoylpimeloyl-[acp] methyl ester + NADPH + H+ <=> Pimeloyl-[acyl-carrier protein] methyl ester + NADP+ (R10122, EC 1.3.1.10). Catalysed by enoyl-[acyl-carrier protein] reductase I: fabI.
10. Pimeloyl-[acyl-carrier protein] methyl ester => Pimeloyl-[acyl-carrier protein]. Pimeloyl-[acyl-carrier protein] methyl ester + H2O <=> Pimeloyl-[acyl-carrier protein] + Methanol (R09725, EC 3.1.1.85). Catalysed by pimeloyl-[acyl-carrier protein] methyl ester esterase: R2866_1085.

## Tetrahydrofolate biosynthesis, GTP => THF (module M00126, complete in this genome)
1. GTP => Formamidopyrimidine nucleoside triphosphate. GTP + H2O <=> Formamidopyrimidine nucleoside triphosphate (R00428, EC 3.5.4.16). Catalysed by GTP cyclohydrolase IA: folE (R2866_0941).
2. Formamidopyrimidine nucleoside triphosphate => 2,5-Diaminopyrimidine nucleoside triphosphate. Formamidopyrimidine nucleoside triphosphate + H2O <=> 2,5-Diaminopyrimidine nucleoside triphosphate + Formate (R05046, EC 3.5.4.16). Catalysed by GTP cyclohydrolase IA: folE.
3. 2,5-Diaminopyrimidine nucleoside triphosphate <=> 2,5-Diamino-6-(5'-triphosphoryl-3',4'-trihydroxy-2'-oxopentyl)-amino-4-oxopyrimidine (R05048, EC 3.5.4.16). Catalysed by GTP cyclohydrolase IA: folE.
4. 2,5-Diamino-6-(5'-triphosphoryl-3',4'-trihydroxy-2'-oxopentyl)-amino-4-oxopyrimidine => 7,8-Dihydroneopterin 3'-triphosphate. 7,8-Dihydroneopterin 3'-triphosphate + H2O <=> 2,5-Diamino-6-(5'-triphosphoryl-3',4'-trihydroxy-2'-oxopentyl)-amino-4-oxopyrimidine (R04639, EC 3.5.4.16). Catalysed by GTP cyclohydrolase IA: folE.
5. 7,8-Dihydroneopterin 3'-triphosphate => Dihydroneopterin phosphate. 7,8-Dihydroneopterin 3'-triphosphate + H2O <=> Dihydroneopterin phosphate + Diphosphate (R04638, EC 3.6.1.67). Catalysed by dihydroneopterin triphosphate diphosphatase: ntpA (R2866_0256).
6. Dihydroneopterin phosphate => 7,8-Dihydroneopterin. Reaction R04621. No gene is listed for this step.
7. 7,8-Dihydroneopterin => 6-(Hydroxymethyl)-7,8-dihydropterin. 7,8-Dihydroneopterin <=> Glycolaldehyde + 6-(Hydroxymethyl)-7,8-dihydropterin (R03504, EC 4.1.2.25). Catalysed by 7,8-dihydroneopterin aldolase/epimerase/oxygenase: folB (R2866_0319).
8. 6-(Hydroxymethyl)-7,8-dihydropterin => 6-Hydroxymethyl-7,8-dihydropterin diphosphate. ATP + 6-(Hydroxymethyl)-7,8-dihydropterin <=> AMP + 6-Hydroxymethyl-7,8-dihydropterin diphosphate (R03503, EC 2.7.6.3). Catalysed by 2-amino-4-hydroxy-6-hydroxymethyldihydropteridine diphosphokinase: folK (R2866_0640).
9. From the product of step 7: 6-(Hydroxymethyl)-7,8-dihydropterin => Dihydropteroate. 6-(Hydroxymethyl)-7,8-dihydropterin + 4-Aminobenzoate <=> Dihydropteroate + H2O (R03066, EC 2.5.1.15). Catalysed by dihydropteroate synthase: folP (R2866_0925).
10. From the product of step 8: 6-Hydroxymethyl-7,8-dihydropterin diphosphate => Dihydropteroate. 6-Hydroxymethyl-7,8-dihydropterin diphosphate + 4-Aminobenzoate <=> Diphosphate + Dihydropteroate (R03067, EC 2.5.1.15). Catalysed by dihydropteroate synthase: folP.
11. Dihydropteroate => Dihydrofolate. ATP + Dihydropteroate + L-Glutamate <=> ADP + Orthophosphate + Dihydrofolate (R02237, EC 6.3.2.12, 6.3.2.17). Catalysed by dihydrofolate synthase / folylpolyglutamate synthase: folC (R2866_0848).
12. Dihydrofolate <=> Tetrahydrofolate. Tetrahydrofolate + NAD+ <=> Dihydrofolate + NADH + H+ (R00936, EC 1.5.1.3). Catalysed by dihydrofolate reductase: folA (R2866_1483). Alternatively: Tetrahydrofolate + NADP+ <=> Dihydrofolate + NADPH + H+ (R00939, EC 1.5.1.3). Catalysed by dihydrofolate reductase: folA.

## Pyrimidine ribonucleotide biosynthesis, UMP => UDP/UTP,CDP/CTP (module M00052, complete in this genome)
1. UMP <=> UDP. ATP + UMP <=> ADP + UDP (R00158, EC 2.7.4.22). Catalysed by uridylate kinase: pyrH (R2866_1337).
2. UDP <=> UTP. ATP + UDP <=> ADP + UTP (R00156, EC 2.7.4.6). Catalysed by nucleoside-diphosphate kinase: ndk (R2866_1506).
3. UTP => CTP. ATP + UTP + Ammonia <=> ADP + Orthophosphate + CTP (R00571, EC 6.3.4.2). Catalysed by CTP synthase: pyrG (R2866_1324). Alternatively: ATP + UTP + L-Glutamine + H2O <=> ADP + Orthophosphate + CTP + L-Glutamate (R00573, EC 6.3.4.2). Catalysed by CTP synthase: pyrG.
4. CTP <=> CDP. ATP + CDP <=> ADP + CTP (R00570, EC 2.7.4.6). Catalysed by nucleoside-diphosphate kinase: ndk.

## Coenzyme A biosynthesis, pantothenate => CoA (module M00120, complete in this genome)
1. Pantothenate => D-4'-Phosphopantothenate. ATP + Pantothenate <=> ADP + D-4'-Phosphopantothenate (R03018, EC 2.7.1.33). Catalysed by type I pantothenate kinase: coaA (R2866_1856).
2. D-4'-Phosphopantothenate => (R)-4'-Phosphopantothenoyl-L-cysteine. CTP + D-4'-Phosphopantothenate + L-Cysteine <=> CMP + Diphosphate + (R)-4'-Phosphopantothenoyl-L-cysteine (R04231, EC 6.3.2.5). Catalysed by phosphopantothenoylcysteine decarboxylase / phosphopantothenate---cysteine ligase: dfp (R2866_1428).
3. (R)-4'-Phosphopantothenoyl-L-cysteine => Pantetheine 4'-phosphate. (R)-4'-Phosphopantothenoyl-L-cysteine <=> Pantetheine 4'-phosphate + CO2 (R03269, EC 4.1.1.36). Catalysed by phosphopantothenoylcysteine decarboxylase / phosphopantothenate---cysteine ligase: dfp.
4. Pantetheine 4'-phosphate => Dephospho-CoA. ATP + Pantetheine 4'-phosphate <=> Diphosphate + Dephospho-CoA (R03035, EC 2.7.7.3). Catalysed by pantetheine-phosphate adenylyltransferase: coaD (R2866_1824).
5. Dephospho-CoA => CoA. ATP + Dephospho-CoA <=> ADP + CoA (R00130, EC 2.7.1.24). Catalysed by dephospho-CoA kinase: coaE (R2866_1492).

## Biotin biosynthesis, pimeloyl-ACP/CoA => biotin (module M00123, complete in this genome)
1. Pimeloyl-[acyl-carrier protein] => 8-Amino-7-oxononanoate. Pimeloyl-[acyl-carrier protein] + L-Alanine <=> 8-Amino-7-oxononanoate + Acyl-carrier protein + CO2 (R10124, EC 2.3.1.47). Catalysed by 8-amino-7-oxononanoate synthase: bioF (R2866_1086).
2. New starting compound: Pimeloyl-CoA => 8-Amino-7-oxononanoate. Pimeloyl-CoA + L-Alanine <=> 8-Amino-7-oxononanoate + CoA + CO2 (R03210, EC 2.3.1.47). Catalysed by 8-amino-7-oxononanoate synthase: bioF.
3. 8-Amino-7-oxononanoate => 7,8-Diaminononanoate. S-Adenosyl-L-methionine + 8-Amino-7-oxononanoate <=> S-Adenosyl-4-methylthio-2-oxobutanoate + 7,8-Diaminononanoate (R03231, EC 2.6.1.62). Catalysed by adenosylmethionine---8-amino-7-oxononanoate aminotransferase: bioA (R2866_1087).
4. 7,8-Diaminononanoate => Dethiobiotin. ATP + 7,8-Diaminononanoate + CO2 <=> ADP + Orthophosphate + Dethiobiotin (R03182, EC 6.3.3.3). Catalysed by dethiobiotin synthetase: ynfK (R2866_0943), bioD-2 (R2866_1083).
5. Dethiobiotin => Biotin. Dethiobiotin + Sulfur donor + 2 S-Adenosyl-L-methionine + 2 e- + 2 H+ <=> Biotin + 2 L-Methionine + 2 5'-Deoxyadenosine (R01078, EC 2.8.1.6). Catalysed by biotin synthase: bioB (R2866_1365).

## Molybdenum cofactor biosynthesis, GTP => molybdenum cofactor (module M00880, complete in this genome)
1. GTP => (8S)-3',8-Cyclo-7,8-dihydroguanosine 5'-triphosphate. GTP + S-Adenosyl-L-methionine + Reduced acceptor <=> (8S)-3',8-Cyclo-7,8-dihydroguanosine 5'-triphosphate + 5'-Deoxyadenosine + L-Methionine + Acceptor (R09394, EC 4.1.99.22). Catalysed by GTP 3',8-cyclase: moaA (R2866_0780).
2. (8S)-3',8-Cyclo-7,8-dihydroguanosine 5'-triphosphate => Precursor Z. (8S)-3',8-Cyclo-7,8-dihydroguanosine 5'-triphosphate + H2O <=> Precursor Z + Diphosphate (R11372, EC 4.6.1.17). Catalysed by cyclic pyranopterin monophosphate synthase: moaC (R2866_0781).
3. Precursor Z => Molybdopterin. Precursor Z + 2 Thiocarboxy-[sulfur-carrier protein] <=> Molybdopterin + 2 Sulfur-carrier protein (R09395, EC 2.8.1.12). Catalysed by molybdopterin synthase catalytic subunit: moaE (R2866_0783).
4. Molybdopterin => Adenylated molybdopterin. ATP + Molybdopterin <=> Diphosphate + Adenylated molybdopterin (R09726, EC 2.7.7.75). Catalysed by molybdopterin adenylyltransferase: mog (R2866_0237).
5. Adenylated molybdopterin => Molybdoenzyme molybdenum cofactor. Adenylated molybdopterin + Molybdate <=> Molybdoenzyme molybdenum cofactor + AMP + H2O (R09735, EC 2.10.1.1). Catalysed by molybdopterin molybdotransferase: moeA (R2866_0940).

## Adenine ribonucleotide biosynthesis, IMP => ADP,ATP (module M00049, complete in this genome)
1. IMP => N6-(1,2-Dicarboxyethyl)-AMP. GTP + IMP + L-Aspartate <=> GDP + Orthophosphate + N6-(1,2-Dicarboxyethyl)-AMP (R01135, EC 6.3.4.4). Catalysed by adenylosuccinate synthase: purA (R2866_1172).
2. N6-(1,2-Dicarboxyethyl)-AMP => AMP. N6-(1,2-Dicarboxyethyl)-AMP <=> Fumarate + AMP (R01083, EC 4.3.2.2). Catalysed by adenylosuccinate lyase: purB (R2866_1844).
3. AMP => ADP. ATP + AMP <=> 2 ADP (R00127, EC 2.7.4.3). Catalysed by adenylate kinase: adk (R2866_0224).
4. ADP => ATP. ATP + NDP <=> ADP + Nucleoside triphosphate (R00331, EC 2.7.4.6). Catalysed by nucleoside-diphosphate kinase: ndk.

## Lipoic acid biosynthesis, plants and bacteria, octanoyl-ACP => dihydrolipoyl-E2/H (module M00881, complete in this genome)
1. Octanoyl-[acp] => [Lipoyl-carrier protein E2]-N6-octanoyl-L-lysine. Octanoyl-[acp] + Lipoyl-carrier protein E2 <=> [Lipoyl-carrier protein E2]-N6-octanoyl-L-lysine + Acyl-carrier protein (R12427, EC 2.3.1.181). Catalysed by lipoyl(octanoyl) transferase: lipB (R2866_0678).
2. [Lipoyl-carrier protein E2]-N6-octanoyl-L-lysine => Enzyme N6-(dihydrolipoyl)lysine. [Lipoyl-carrier protein E2]-N6-octanoyl-L-lysine + [Fe-S] cluster scaffold protein carrying a [4Fe-4S]2+ cluster + 2 S-Adenosyl-L-methionine + 2 Reduced [2Fe-2S] ferredoxin + 8 H+ <=> Enzyme N6-(dihydrolipoyl)lysine + [Fe-S] cluster scaffold protein + 2 Hydrogen sulfide + 4 Fe2+ + 2 L-Methionine + 2 5'-Deoxyadenosine + 2 Oxidized [2Fe-2S] ferredoxin (R12423, EC 2.8.1.8). Catalysed by lipoyl synthase: lipA (R2866_0679).
3. From the substrate of step 1: Octanoyl-[acp] => [Glycine cleavage system H]-N6-octanoyl-L-lysine. Octanoyl-[acp] + Glycine cleavage system H <=> [Glycine cleavage system H]-N6-octanoyl-L-lysine + Acyl-carrier protein (R12428, EC 2.3.1.181). Catalysed by lipoyl(octanoyl) transferase: lipB.
4. [Glycine cleavage system H]-N6-octanoyl-L-lysine => Dihydrolipoylprotein. [Glycine cleavage system H]-N6-octanoyl-L-lysine + [Fe-S] cluster scaffold protein carrying a [4Fe-4S]2+ cluster + 2 S-Adenosyl-L-methionine + 2 Reduced [2Fe-2S] ferredoxin + 8 H+ <=> Dihydrolipoylprotein + [Fe-S] cluster scaffold protein + 2 Hydrogen sulfide + 4 Fe2+ + 2 L-Methionine + 2 5'-Deoxyadenosine + 2 Oxidized [2Fe-2S] ferredoxin (R12424, EC 2.8.1.8). Catalysed by lipoyl synthase: lipA.

## Riboflavin biosynthesis, plants and bacteria, GTP => riboflavin/FMN/FAD (module M00125, partly present)
1. GTP => 2,5-Diamino-6-(5-phospho-D-ribosylamino)pyrimidin-4(3H)-one. GTP + 4 H2O <=> Formate + 2,5-Diamino-6-(5-phospho-D-ribosylamino)pyrimidin-4(3H)-one + 2 Orthophosphate (R00425, EC 3.5.4.25). Catalysed by GTP cyclohydrolase II: ribA (R2866_0377).
2. 2,5-Diamino-6-(5-phospho-D-ribosylamino)pyrimidin-4(3H)-one => 5-Amino-6-(5'-phosphoribosylamino)uracil. 2,5-Diamino-6-(5-phospho-D-ribosylamino)pyrimidin-4(3H)-one + H2O <=> 5-Amino-6-(5'-phosphoribosylamino)uracil + Ammonia (R03459, EC 3.5.4.26). Catalysed by diaminohydroxyphosphoribosylaminopyrimidine deaminase / 5-amino-6-(5-phosphoribosylamino)uracil reductase: ribD (R2866_1438).
3. 5-Amino-6-(5'-phosphoribosylamino)uracil => 5-Amino-6-(5'-phospho-D-ribitylamino)uracil. 5-Amino-6-(5'-phospho-D-ribitylamino)uracil + NADP+ <=> 5-Amino-6-(5'-phosphoribosylamino)uracil + NADPH + H+ (R03458, EC 1.1.1.193). Catalysed by diaminohydroxyphosphoribosylaminopyrimidine deaminase / 5-amino-6-(5-phosphoribosylamino)uracil reductase: ribD.
4. 5-Amino-6-(5'-phospho-D-ribitylamino)uracil => 5-Amino-6-(1-D-ribitylamino)uracil. Reaction R07280. No gene is listed for this step.
5. New starting compound: D-Ribulose 5-phosphate => L-3,4-Dihydroxybutan-2-one 4-phosphate. D-Ribulose 5-phosphate <=> L-3,4-Dihydroxybutan-2-one 4-phosphate + Formate (R07281, EC 4.1.99.12). Catalysed by 3,4-dihydroxy 2-butanone 4-phosphate synthase: ribB (R2866_1630).
6. 5-Amino-6-(1-D-ribitylamino)uracil + L-3,4-Dihydroxybutan-2-one 4-phosphate => 6,7-Dimethyl-8-(D-ribityl)lumazine. 5-Amino-6-(1-D-ribitylamino)uracil + L-3,4-Dihydroxybutan-2-one 4-phosphate <=> 6,7-Dimethyl-8-(D-ribityl)lumazine + 2 H2O + Orthophosphate (R04457, EC 2.5.1.78). Catalysed by 6,7-dimethyl-8-ribityllumazine synthase: ribH (R2866_0885).
7. 6,7-Dimethyl-8-(D-ribityl)lumazine => Riboflavin. 2 6,7-Dimethyl-8-(D-ribityl)lumazine <=> Riboflavin + 5-Amino-6-(1-D-ribitylamino)uracil (R00066, EC 2.5.1.9). Catalysed by riboflavin synthase: ribC (R2866_1143).
8. Riboflavin => FMN. ATP + Riboflavin <=> ADP + FMN (R00549, EC 2.7.1.26). Catalysed by riboflavin kinase / FMN adenylyltransferase: ribF (R2866_1418).
9. FMN => FAD. ATP + FMN <=> Diphosphate + FAD (R00161, EC 2.7.7.2). Catalysed by riboflavin kinase / FMN adenylyltransferase: ribF.

## Menaquinone biosynthesis, chorismate (+ polyprenyl-PP) => menaquinol (module M00116, partly present)
1. Chorismate <=> Isochorismate (R01717, EC 5.4.4.2). Catalysed by menaquinone-specific isochorismate synthase: menF (R2866_0295).
2. Isochorismate => 2-Succinyl-5-enolpyruvyl-6-hydroxy-3-cyclohexene-1-carboxylate. Isochorismate + 2-Oxoglutarate <=> 2-Succinyl-5-enolpyruvyl-6-hydroxy-3-cyclohexene-1-carboxylate + CO2 (R08165, EC 2.2.1.9). Catalysed by 2-succinyl-5-enolpyruvyl-6-hydroxy-3-cyclohexene-1-carboxylate synthase: menD (R2866_0296).
3. 2-Succinyl-5-enolpyruvyl-6-hydroxy-3-cyclohexene-1-carboxylate => (1R,6R)-6-Hydroxy-2-succinylcyclohexa-2,4-diene-1-carboxylate. 2-Succinyl-5-enolpyruvyl-6-hydroxy-3-cyclohexene-1-carboxylate <=> (1R,6R)-6-Hydroxy-2-succinylcyclohexa-2,4-diene-1-carboxylate + Pyruvate (R08166, EC 4.2.99.20). Catalysed by 2-succinyl-6-hydroxy-2,4-cyclohexadiene-1-carboxylate synthase: menH (R2866_0297).
4. (1R,6R)-6-Hydroxy-2-succinylcyclohexa-2,4-diene-1-carboxylate => 2-Succinylbenzoate. 2-Succinylbenzoate + H2O <=> (1R,6R)-6-Hydroxy-2-succinylcyclohexa-2,4-diene-1-carboxylate (R04031, EC 4.2.1.113). Catalysed by o-succinylbenzoate synthase: menC (R2866_1413).
5. 2-Succinylbenzoate => 2-Succinylbenzoyl-CoA. ATP + 2-Succinylbenzoate + CoA <=> AMP + Diphosphate + 2-Succinylbenzoyl-CoA (R04030, EC 6.2.1.26). Catalysed by o-succinylbenzoate---CoA ligase: menE (R2866_0394).
6. 2-Succinylbenzoyl-CoA => 1,4-Dihydroxy-2-naphthoyl-CoA. 2-Succinylbenzoyl-CoA <=> 1,4-Dihydroxy-2-naphthoyl-CoA + H2O (R07263, EC 4.1.3.36). Catalysed by naphthoate synthase: menB (R2866_1414).
7. 1,4-Dihydroxy-2-naphthoyl-CoA => 1,4-Dihydroxy-2-naphthoate. 1,4-Dihydroxy-2-naphthoyl-CoA + H2O <=> 1,4-Dihydroxy-2-naphthoate + CoA (R07262, EC 3.1.2.28). Catalysed by 1,4-dihydroxy-2-naphthoyl-CoA hydrolase: ydiI (R2866_1239).
8. 1,4-Dihydroxy-2-naphthoate + all-trans-Polyprenyl diphosphate => Demethylmenaquinol. all-trans-Polyprenyl diphosphate + 1,4-Dihydroxy-2-naphthoate <=> Demethylmenaquinol + Diphosphate + CO2 (R10757, EC 2.5.1.74). Catalysed by 1,4-dihydroxy-2-naphthoate polyprenyltransferase: menA (R2866_0067).
9. Demethylmenaquinol => Menaquinol. Reaction R09736. No gene is listed for this step.

## De novo pyrimidine biosynthesis, glutamine (+ PRPP) => UMP (module M00051, partly present)
1. L-Glutamine => Carbamoyl phosphate. Reaction R00575. No gene is listed for this step.
2. Carbamoyl phosphate => N-Carbamoyl-L-aspartate. Reaction R01397. No gene is listed for this step.
3. N-Carbamoyl-L-aspartate => (S)-Dihydroorotate. Reaction R01993. No gene is listed for this step.
4. (S)-Dihydroorotate => Orotate. (S)-Dihydroorotate + Quinone <=> Orotate + Hydroquinone (R01868, EC 1.3.5.2). Catalysed by dihydroorotate dehydrogenase: pyrD (R2866_1001).
5. Orotate + 5-Phospho-alpha-D-ribose 1-diphosphate => Orotidine 5'-phosphate. Orotidine 5'-phosphate + Diphosphate <=> Orotate + 5-Phospho-alpha-D-ribose 1-diphosphate (R01870, EC 2.4.2.10). Catalysed by orotate phosphoribosyltransferase: pyrE (R2866_0311).
6. Orotidine 5'-phosphate => UMP. Orotidine 5'-phosphate <=> UMP + CO2 (R00965, EC 4.1.1.23). Catalysed by orotidine-5'-phosphate decarboxylase: pyrF (R2866_0813).

## C1-unit interconversion, prokaryotes (module M00140, partly present)
1. Tetrahydrofolate => 5,10-Methylenetetrahydrofolate. 5,10-Methylenetetrahydrofolate + Glycine + H2O <=> Tetrahydrofolate + L-Serine (R00945, EC 2.1.2.1). Catalysed by glycine hydroxymethyltransferase: glyA (R2866_1493).
2. 5,10-Methylenetetrahydrofolate <=> 5,10-Methenyltetrahydrofolate. 5,10-Methylenetetrahydrofolate + NADP+ <=> 5,10-Methenyltetrahydrofolate + NADPH (R01220, EC 1.5.1.5). Catalysed by methylenetetrahydrofolate dehydrogenase (NADP+) / methenyltetrahydrofolate cyclohydrolase: folD (R2866_1691).
3. 5,10-Methenyltetrahydrofolate <=> 10-Formyltetrahydrofolate. 5,10-Methenyltetrahydrofolate + H2O <=> 10-Formyltetrahydrofolate + H+ (R01655, EC 3.5.4.9). Catalysed by methylenetetrahydrofolate dehydrogenase (NADP+) / methenyltetrahydrofolate cyclohydrolase: folD.
4. 10-Formyltetrahydrofolate => Tetrahydrofolate. Reaction R00943. No gene is listed for this step.

## Thiamine biosynthesis, archaea, AIR (+ NAD+) => TMP/TPP (module M00896, partly present)
1. Glycine + NAD+ => ADP-5-ethyl-4-methylthiazole-2-carboxylate. Reaction R12026. No gene is listed for this step.
2. ADP-5-ethyl-4-methylthiazole-2-carboxylate => 2-(2-Carboxy-4-methylthiazol-5-yl)ethyl phosphate. Reaction R10711. No gene is listed for this step.
3. New starting compound: Aminoimidazole ribotide => 4-Amino-2-methyl-5-(phosphooxymethyl)pyrimidine. Reaction R03472. No gene is listed for this step.
4. 4-Amino-2-methyl-5-(phosphooxymethyl)pyrimidine => 4-Amino-5-hydroxymethyl-2-methylpyrimidine diphosphate. ATP + 4-Amino-2-methyl-5-(phosphooxymethyl)pyrimidine <=> ADP + 4-Amino-5-hydroxymethyl-2-methylpyrimidine diphosphate (R04509, EC 2.7.4.7). Catalysed by hydroxymethylpyrimidine/phosphomethylpyrimidine kinase: thiD (R2866_0157).
5. 4-Amino-5-hydroxymethyl-2-methylpyrimidine diphosphate + 2-(2-Carboxy-4-methylthiazol-5-yl)ethyl phosphate => Thiamin monophosphate. 4-Amino-5-hydroxymethyl-2-methylpyrimidine diphosphate + 2-(2-Carboxy-4-methylthiazol-5-yl)ethyl phosphate <=> Thiamin monophosphate + Diphosphate + CO2 (R10712, EC 2.5.1.3). Catalysed by thiamine-phosphate pyrophosphorylase: thiE (R2866_0156).
6. Thiamin monophosphate => Thiamin diphosphate. ATP + Thiamin monophosphate <=> ADP + Thiamin diphosphate (R00617, EC 2.7.4.16). Catalysed by thiamine-monophosphate kinase: thiL (R2866_0887).

## Further reactions
  Uroporphyrinogen III => Precorrin 2. 2 S-Adenosyl-L-methionine + Uroporphyrinogen III <=> 2 S-Adenosyl-L-homocysteine + Precorrin 2 (R03194, EC 2.1.1.107). Catalysed by uroporphyrin-III C-methyltransferase: hemX (R2866_1697).
  L-Glutamate => L-Glutamyl-tRNA(Glu). tRNA(Glu) + L-Glutamate + ATP <=> L-Glutamyl-tRNA(Glu) + Diphosphate + AMP (R05578, EC 6.1.1.17). Catalysed by glutamyl-tRNA synthetase: gltX (R2866_0308).
  Protoporphyrin => Heme. Protoporphyrin + Fe2+ <=> Heme + 2 H+ (R00310, EC 4.98.1.1). Catalysed by protoporphyrin/coproporphyrin ferrochelatase: hemH (R2866_1240).
  Adenylyl-[sulfur-carrier protein] => Thiocarboxy-[sulfur-carrier protein]. [Enzyme]-S-sulfanylcysteine + Adenylyl-[sulfur-carrier protein] + Reduced acceptor <=> AMP + Thiocarboxy-[sulfur-carrier protein] + [Enzyme]-cysteine + Acceptor (R07461, EC 2.8.1.4). Catalysed by tRNA uracil 4-sulfurtransferase: thiI (R2866_0952).
  Coproporphyrin III => Fe-coproporphyrin III. Fe-coproporphyrin III + 2 H+ <=> Coproporphyrin III + Fe2+ (R11329, EC 4.99.1.9). Catalysed by protoporphyrin/coproporphyrin ferrochelatase: hemH.
  D-Glucose 1-phosphate => UDP-glucose. UTP + D-Glucose 1-phosphate <=> Diphosphate + UDP-glucose (R00289, EC 2.7.7.9). Catalysed by UTP--glucose-1-phosphate uridylyltransferase: galU (R2866_1581).
  2-Oxo-3-hydroxy-4-phosphobutanoate <=> O-Phospho-4-hydroxy-L-threonine. O-Phospho-4-hydroxy-L-threonine + 2-Oxoglutarate <=> 2-Oxo-3-hydroxy-4-phosphobutanoate + L-Glutamate (R05085, EC 2.6.1.52). Catalysed by phosphoserine aminotransferase: serC (R2866_1234).
  Pyridoxine phosphate => Pyridoxal phosphate. Pyridoxine phosphate + Oxygen <=> Hydrogen peroxide + Pyridoxal phosphate (R00278, EC 1.4.3.5). Catalysed by pyridoxamine 5'-phosphate oxidase: pdxH (R2866_1519).
  L-Valine <=> 3-Methyl-2-oxobutanoic acid. L-Valine + 2-Oxoglutarate <=> 3-Methyl-2-oxobutanoic acid + L-Glutamate (R01214, EC 2.6.1.42). Catalysed by branched-chain amino acid aminotransferase: ilvE (R2866_1210).
  8-Amino-7-(carboxyamino)nonanoate => Dethiobiotin. 8-Amino-7-(carboxyamino)nonanoate + ATP <=> Dethiobiotin + ADP + Orthophosphate (R12934, EC 6.3.3.3). Catalysed by dethiobiotin synthetase: ynfK, bioD-2.
  D-Ribose 5-phosphate + D-Glyceraldehyde 3-phosphate + L-Glutamine => Pyridoxal phosphate. D-Ribose 5-phosphate + D-Glyceraldehyde 3-phosphate + L-Glutamine <=> Pyridoxal phosphate + L-Glutamate + 3 H2O + Orthophosphate (R10089, EC 4.3.3.6). Catalysed by pyridoxal 5'-phosphate synthase pdxS subunit: pdxS (R2866_0807); pyridoxal 5'-phosphate synthase pdxT subunit: pdxT (R2866_0806).
  Chorismate => 4-Amino-4-deoxychorismate. Chorismate + L-Glutamine <=> 4-Amino-4-deoxychorismate + L-Glutamate (R01716, EC 2.6.1.85). Catalysed by para-aminobenzoate synthetase component II: trpG2 (R2866_1230); para-aminobenzoate synthetase component I: R2866_1231.
  4-Amino-4-deoxychorismate => 4-Aminobenzoate. 4-Amino-4-deoxychorismate <=> 4-Aminobenzoate + Pyruvate (R05553, EC 4.1.3.38). Catalysed by 4-amino-4-deoxychorismate lyase: R2866_1232.
  Phylloquinone => Phylloquinol. Phylloquinone + NADH + H+ <=> Phylloquinol + NAD+ (R03816, EC 1.6.5.2). Catalysed by NAD(P)H dehydrogenase (quinone): R2866_1077.
  GTP => 7,8-Dihydroneopterin 3'-triphosphate. GTP + H2O <=> 7,8-Dihydroneopterin 3'-triphosphate + Formate (R00424, EC 3.5.4.16). Catalysed by GTP cyclohydrolase IA: folE.
  7,8-Dihydroneopterin 3'-triphosphate => 6-Pyruvoyltetrahydropterin. 7,8-Dihydroneopterin 3'-triphosphate <=> 6-Pyruvoyltetrahydropterin + Triphosphate (R04286, EC 4.2.3.12). Catalysed by 6-pyruvoyltetrahydropterin/6-carboxytetrahydropterin synthase: queD (R2866_1213).
  4-Methyl-5-(2-phosphooxyethyl)thiazole + 4-Amino-5-hydroxymethyl-2-methylpyrimidine diphosphate => Thiamin monophosphate. 4-Amino-5-hydroxymethyl-2-methylpyrimidine diphosphate + 4-Methyl-5-(2-phosphooxyethyl)thiazole <=> Diphosphate + Thiamin monophosphate (R03223, EC 2.5.1.3). Catalysed by thiamine-phosphate pyrophosphorylase: thiE.
  Menaquinone => Menaquinol. Menaquinone + H+ + NADH <=> Menaquinol + NAD+ (R02964, EC 1.6.5.2). Catalysed by NAD(P)H dehydrogenase (quinone): R2866_1077.
  NAD+ => NADP+. ATP + NAD+ <=> ADP + NADP+ (R00104, EC 2.7.1.23). Catalysed by NAD+ kinase: nadK (R2866_0633).
  Dihydrofolate <=> Folate. Dihydrofolate + NAD+ <=> Folate + NADH + H+ (R02235, EC 1.5.1.3). Catalysed by dihydrofolate reductase: folA.
  Folate => Tetrahydrofolate. Tetrahydrofolate + 2 NAD+ <=> Folate + 2 NADH + 2 H+ (R00937, EC 1.5.1.3). Catalysed by dihydrofolate reductase: folA.
  Tetrahydrofolate <=> THF-L-glutamate. ATP + Tetrahydrofolate + L-Glutamate <=> ADP + Orthophosphate + THF-L-glutamate (R00942, EC 6.3.2.17). Catalysed by dihydrofolate synthase / folylpolyglutamate synthase: folC.
  Folate => Tetrahydrofolate. Tetrahydrofolate + 2 NADP+ <=> Folate + 2 NADPH + 2 H+ (R00940, EC 1.5.1.3). Catalysed by dihydrofolate reductase: folA.
  Dihydrofolate <=> Folate. Dihydrofolate + NADP+ <=> Folate + NADPH + H+ (R02236, EC 1.5.1.3). Catalysed by dihydrofolate reductase: folA.
  Thiamine => 5-(2-Hydroxyethyl)-4-methylthiazole + 4-Amino-5-hydroxymethyl-2-methylpyrimidine. Thiamine + H2O <=> 4-Amino-5-hydroxymethyl-2-methylpyrimidine + 5-(2-Hydroxyethyl)-4-methylthiazole + H+ (R02133, EC 3.5.99.2). Catalysed by thiaminase (transcriptional activator TenA): R2866_0217.
  4-Amino-5-hydroxymethyl-2-methylpyrimidine => 4-Amino-2-methyl-5-(phosphooxymethyl)pyrimidine. ATP + 4-Amino-5-hydroxymethyl-2-methylpyrimidine <=> ADP + 4-Amino-2-methyl-5-(phosphooxymethyl)pyrimidine (R03471, EC 2.7.1.49). Catalysed by hydroxymethylpyrimidine/phosphomethylpyrimidine kinase: thiD.
  5-(2-Hydroxyethyl)-4-methylthiazole => 4-Methyl-5-(2-phosphooxyethyl)thiazole. ATP + 5-(2-Hydroxyethyl)-4-methylthiazole <=> ADP + 4-Methyl-5-(2-phosphooxyethyl)thiazole (R04448, EC 2.7.1.50). Catalysed by hydroxyethylthiazole kinase: thiM (R2866_0158).
  Enzyme N6-(dihydrolipoyl)lysine <=> Enzyme N6-(lipoyl)lysine. Enzyme N6-(dihydrolipoyl)lysine + NAD+ <=> Enzyme N6-(lipoyl)lysine + NADH + H+ (R07618, EC 1.8.1.4). Catalysed by dihydrolipoyl dehydrogenase: lpdA (R2866_0820).
  Pyridoxal <=> Pyridoxal phosphate. ATP + Pyridoxal <=> ADP + Pyridoxal phosphate (R00174, EC 2.7.1.35). Catalysed by pyridoxine kinase: pdxY (R2866_0168).
  L-Methionine => S-Adenosyl-L-methionine. Orthophosphate + Diphosphate + S-Adenosyl-L-methionine <=> ATP + L-Methionine + H2O (R00177, EC 2.5.1.6). Catalysed by S-adenosylmethionine synthetase: metK (R2866_1229).
  Pyridoxine <=> Pyridoxine phosphate. ATP + Pyridoxine <=> ADP + Pyridoxine phosphate (R01909, EC 2.7.1.35). Catalysed by pyridoxine kinase: pdxY.
  L-Cysteine => [Enzyme]-S-sulfanylcysteine. [Enzyme]-cysteine + L-Cysteine <=> [Enzyme]-S-sulfanylcysteine + L-Alanine (R07460, EC 2.8.1.7). Catalysed by cysteine desulfurase: iscS (R2866_0197).
  7,8-Dihydrobiopterin => Tetrahydrobiopterin. Tetrahydrobiopterin + NADP+ <=> 7,8-Dihydrobiopterin + NADPH + H+ (R11765, EC 1.5.1.3). Catalysed by dihydrofolate reductase: folA.
  THF-polyglutamate <=> THF-polyglutamate. ATP + THF-polyglutamate(n) + L-Glutamate <=> ADP + Orthophosphate + THF-polyglutamate(n+1) (R04241, EC 6.3.2.17). Catalysed by dihydrofolate synthase / folylpolyglutamate synthase: folC.

## Modules complete in this genome
  Tetrahydrofolate biosynthesis, GTP => THF (M00126)
  Adenine ribonucleotide biosynthesis, IMP => ADP,ATP (M00049)
  Pyrimidine ribonucleotide biosynthesis, UMP => UDP/UTP,CDP/CTP (M00052)
  Coenzyme A biosynthesis, pantothenate => CoA (M00120)
  Biotin biosynthesis, pimeloyl-ACP/CoA => biotin (M00123)
  Pimeloyl-ACP biosynthesis, BioC-BioH pathway, malonyl-ACP => pimeloyl-ACP (M00572)
  Lipoic acid biosynthesis, plants and bacteria, octanoyl-ACP => dihydrolipoyl-E2/H (M00881)
  Molybdenum cofactor biosynthesis, GTP => molybdenum cofactor (M00880)
  Pyridoxal phosphate biosynthesis, R5P + glyceraldehyde-3P + glutamine => pyridoxal-P (M00916)
